One subsystem of 487215.4 (emmamglass/Bacterial_Pathogens_GENRE_Database), a genome-scale metabolic model of Streptococcus pyogenes Alab49: 15 reactions and 10 genes.
The model file names no subsystems; reactions are grouped by the subsystem or pathway that their identifiers have in BiGG, VMH, KEGG or MetaCyc, so a group may be only a fragment of its pathway.
The model names genes by KEGG entries, such as spf:SpyM50967. These are probably homologs, not this organism's own genes.

1. Gtp 8,9-Hydrolase, EC 3.5.4.16
   H2O + GTP → Formamidopyrimidine nucleoside triphosphate + H+  (cytosol)
   Genes: spf:SpyM50967 or fva:FV113G1_34140

2. Formamidopyrimidine Nucleoside Triphosphate Amidohydrolase, EC 3.5.4.16
   H2O + Formamidopyrimidine nucleoside triphosphate ⇌ 2,5-Diaminopyrimidine nucleoside triphosphate + Formate + H+  (cytosol)
   Genes: spf:SpyM50967 or fva:FV113G1_34140

3. 2,5-Diaminopyrimidine Nucleoside Triphosphate Mutase, EC 3.5.4.16
   2,5-Diaminopyrimidine nucleoside triphosphate ⇌ 2,5-Diamino-6-(5'-triphosphoryl-3',4'-trihydroxy-2'-oxopentyl)- amino-4-oxopyrimidine  (cytosol)
   Genes: spf:SpyM50967 or fva:FV113G1_34140

4. 2-Amino-4-Hydroxy-6-(Erythro-1,2,3-Trihydroxypropyl) Dihydropteridine Triphosphate Hydrolase, EC 3.5.4.16
   2,5-Diamino-6-(5'-triphosphoryl-3',4'-trihydroxy-2'-oxopentyl)- amino-4-oxopyrimidine → 7,8-Dihydroneopterin 3'-triphosphate + H2O  (cytosol)
   Genes: spf:SpyM50967 or fva:FV113G1_34140

5. Dihydroneopterin triphosphate pyrophosphatase, EC 3.6.1.-, 3.6.1.67
   H2O + 7,8-Dihydroneopterin 3'-triphosphate → Dihydroneopterin phosphate + PPi + H+  (cytosol)
   Genes: fre:Franean1_4065

6. Aminodeoxychorismate Synthase, EC 2.6.1.85
   L-Glutamine + Chorismate ⇌ ADC + L-Glutamate  (cytosol)
   Genes: stz:SPYALAB49_001683

7. Folylpolyglutamate synthase, EC 6.3.2.17
   ATP + L-Glutamate + Tetrahydrofolate ⇌ THF-L-glutamate + ADP + Phosphate + H+  (cytosol)
   Genes: stz:SPYALAB49_000818 or spg:SpyM3_0547

8. Tetrahydrofolyl-[Glu](n):L-glutamate gamma-ligase (ADP-forming), EC 6.3.2.17
   ATP + L-Glutamate ⇌ ADP + Phosphate + THF-L-glutamate  (cytosol)
   Genes: stz:SPYALAB49_000818 or spg:SpyM3_0547

9. 7,8-dihydrofolate synthetase, EC 6.3.2.12, 6.3.2.17
   Dihydropteroate + ATP + L-Glutamate → Dihydrofolate + ADP + Phosphate + H+  (cytosol)
   Genes: stz:SPYALAB49_000818 or spg:SpyM3_0547

10. Aminodeoxychorismate Lyase, EC 4.1.3.38
   ADC → ABEE + Pyruvate + H+  (cytosol)
   Genes: stz:SPYALAB49_001683

11. (2-amino-4-hydroxy-7,8-dihydropteridin-6-yl)methyl-diphosphate:4-aminobenzoate 2-amino-4-hydroxydihydropteridine-6-methenyltransferase, EC 2.5.1.15
   ABEE + 2-Amino-4-hydroxy-6-hydroxymethyl-7-8-dihydropteridinediphosphate → PPi + Dihydropteroate  (cytosol)
   Genes: spi:MGAS10750_Spy0973

12. 2-Amino-4-hydroxy-6-hydroxymethyl-7,8-dihydropteridine:4-, EC 2.5.1.15
   ABEE + 6-hydroxymethyl dihydropterin ⇌ H2O + Dihydropteroate  (cytosol)
   Genes: spi:MGAS10750_Spy0973

13. 7-Aminomethyl-7-Carbaguanine:Nadp+ Oxidoreductase, EC 1.7.1.13
   2 NADP + Base Q ⇌ 7-Cyano-7-deazaguanine + 2 NADPH + 3 H+  (cytosol)
   Genes: llo:LLO_0515

14. Dihydroneopterin Aldolase, EC 4.1.2.25
   Dihydroneopterin ⇌ Glycolaldehyde + 6-hydroxymethyl dihydropterin  (cytosol)
   Genes: sph:MGAS10270_Spy0939

15. 2-amino-4-hydroxy-6-hydroxymethyldihydropteridine diphosphokinase, EC 2.7.6.3
   6-hydroxymethyl dihydropterin + ATP ⇌ 2-Amino-4-hydroxy-6-hydroxymethyl-7-8-dihydropteridinediphosphate + AMP + 2 H+  (cytosol)
   Genes: spm:spyM18_1062

Genes: spf:SpyM50967, fva:FV113G1_34140, stz:SPYALAB49_000818, spg:SpyM3_0547, spm:spyM18_1062, stz:SPYALAB49_001683, llo:LLO_0515, spi:MGAS10750_Spy0973, sph:MGAS10270_Spy0939, fre:Franean1_4065

Subsystem: Folate biosynthesis